# Lysine degradation - Francisella tularensis subsp. holarctica LVS
KEGG pathway ftl00310
Organism: Francisella tularensis subsp. holarctica LVS (Prokaryotes > Bacteria > other Gammaproteobacteria > Francisella)
The steps and any description are KEGG's general ones. This genome's genes are matched to them by orthology.
Class: Metabolism > Amino acid metabolism

[Reactions]
* [Dihydrolipoyllysine-residue succinyltransferase] S-glutaryldihydrolipoyllysine => Glutaryl-CoA. Glutaryl-CoA + Enzyme N6-(dihydrolipoyl)lysine <=> CoA + [Dihydrolipoyllysine-residue succinyltransferase] S-glutaryldihydrolipoyllysine (R02571, EC 2.3.1.61). Catalysed by 2-oxoglutarate dehydrogenase E2 component (dihydrolipoamide succinyltransferase): FTL_1783.
* Enzyme N6-(dihydrolipoyl)lysine => Enzyme N6-(lipoyl)lysine. Enzyme N6-(dihydrolipoyl)lysine + NAD+ <=> Enzyme N6-(lipoyl)lysine + NADH + H+ (R07618, EC 1.8.1.4). Catalysed by dihydrolipoyl dehydrogenase: FTL_0311.
* L-Lysine => Cadaverine. L-Lysine <=> Cadaverine + CO2 (R00462, EC 4.1.1.18). Catalysed by lysine decarboxylase: FTL_0476.
* 4-Trimethylammoniobutanal => 4-Trimethylammoniobutanoate. 4-Trimethylammoniobutanal + NAD+ + H2O <=> 4-Trimethylammoniobutanoate + NADH + H+ (R03283, EC 1.2.1.3). Catalysed by aldehyde dehydrogenase (NAD+): FTL_1009.
